# Protein export - Treponema pallidum subsp. pallidum Chicago
KEGG pathway tph03060
Organism: Treponema pallidum subsp. pallidum Chicago (Prokaryotes > Bacteria > Spirochaetota > Treponema)
Projected from a reference pathway through KEGG orthologs, so not all of it need apply to this organism.
Class: Genetic Information Processing > Folding, sorting and degradation

Genes
* secE (TPChic_0235): preprotein translocase, SecE subunit [K03073]
* secD (TPChic_0410): protein-export membrane protein SecD [K03072]
* TPChic_0408a: membrane protein [K03210]
* TPChic_0949: inner membrane protein OxaA [K03217]
* secA (TPChic_0379): preprotein translocase, SecA subunit [K03070; EC 7.4.2.8]
* ffh (TPChic_0416): signal recognition particle protein [K03106; EC 3.6.5.4]
* srpB (TPChic_0020a): Bacterial signal recognition particle RNA [K01983]
* ftsY (TPChic_0578): signal recognition particle-docking protein FtsY [K03110]
* lepB (TPChic_0185): signal peptidase I [K03100; EC 3.4.21.89]
* TPChic_0926: signal peptidase I, putative [K03100; EC 3.4.21.89]
* lspA (TPChic_0978): signal peptidase II [K03101; EC 3.4.23.36]
